Thiamine metabolism - Bacillus velezensis TrigoCor1448
KEGG pathway bamt00730
Organism: Bacillus velezensis TrigoCor1448 (Prokaryotes > Bacteria > Bacilli > Bacillus)
Genes are placed on KEGG's reference pathway by orthology. The organism may not use every step.
Class: Metabolism > Metabolism of cofactors and vitamins

[Thiamine biosynthesis, prokaryotes, AIR (+ DXP/glycine) => TMP/TPP (module M00895, complete in this genome)]
Step 1: Sulfur-carrier protein => Adenylyl-[sulfur-carrier protein]. Sulfur-carrier protein + ATP <=> Adenylyl-[sulfur-carrier protein] + Diphosphate (R07459, EC 2.7.7.73). Catalysed by sulfur carrier protein ThiS adenylyltransferase: AJ82_06580.
Step 2: Adenylyl-[sulfur-carrier protein] => Thiocarboxy-[sulfur-carrier protein]. [Enzyme]-S-sulfanylcysteine + Adenylyl-[sulfur-carrier protein] + Reduced acceptor <=> AMP + Thiocarboxy-[sulfur-carrier protein] + [Enzyme]-cysteine + Acceptor (R07461, EC 2.8.1.4). Catalysed by tRNA uracil 4-sulfurtransferase: AJ82_15040.
Step 3: New starting compound: Glycine => Iminoglycine. Glycine + Oxygen <=> Iminoglycine + Hydrogen peroxide (R07463, EC 1.4.3.19). Catalysed by glycine oxidase: AJ82_06565.
Step 4: 1-Deoxy-D-xylulose 5-phosphate + Iminoglycine + Thiocarboxy-[sulfur-carrier protein] => 2-[(2R,5Z)-2-Carboxy-4-methylthiazol-5(2H)-ylidene]ethyl phosphate. 1-Deoxy-D-xylulose 5-phosphate + Iminoglycine + Thiocarboxy-[sulfur-carrier protein] <=> 2-[(2R,5Z)-2-Carboxy-4-methylthiazol-5(2H)-ylidene]ethyl phosphate + Sulfur-carrier protein + 2 H2O (R10247, EC 2.8.1.10). Catalysed by thiazole synthase: AJ82_06575.
Step 5: 2-[(2R,5Z)-2-Carboxy-4-methylthiazol-5(2H)-ylidene]ethyl phosphate <=> 2-(2-Carboxy-4-methylthiazol-5-yl)ethyl phosphate (R09977, EC 5.3.99.10). Catalysed by thiazole tautomerase (transcriptional regulator TenI): AJ82_06560.
Step 6: New starting compound: Aminoimidazole ribotide => 4-Amino-2-methyl-5-(phosphooxymethyl)pyrimidine. Aminoimidazole ribotide + S-Adenosyl-L-methionine <=> 4-Amino-2-methyl-5-(phosphooxymethyl)pyrimidine + 5'-Deoxyadenosine + L-Methionine + Formate + CO (R03472, EC 4.1.99.17). Catalysed by phosphomethylpyrimidine synthase: AJ82_05040.
Step 7: 4-Amino-2-methyl-5-(phosphooxymethyl)pyrimidine => 4-Amino-5-hydroxymethyl-2-methylpyrimidine diphosphate. ATP + 4-Amino-2-methyl-5-(phosphooxymethyl)pyrimidine <=> ADP + 4-Amino-5-hydroxymethyl-2-methylpyrimidine diphosphate (R04509, EC 2.7.4.7). Catalysed by hydroxymethylpyrimidine/phosphomethylpyrimidine kinase: AJ82_06585.
Step 8: 4-Amino-5-hydroxymethyl-2-methylpyrimidine diphosphate + 2-(2-Carboxy-4-methylthiazol-5-yl)ethyl phosphate => Thiamin monophosphate. 4-Amino-5-hydroxymethyl-2-methylpyrimidine diphosphate + 2-(2-Carboxy-4-methylthiazol-5-yl)ethyl phosphate <=> Thiamin monophosphate + Diphosphate + CO2 (R10712, EC 2.5.1.3). Catalysed by thiamine-phosphate pyrophosphorylase: thiE (AJ82_20055).
Step 9: Thiamin monophosphate => Thiamin diphosphate. ATP + Thiamin monophosphate <=> ADP + Thiamin diphosphate (R00617, EC 2.7.4.16). Catalysed by thiamine-monophosphate kinase: AJ82_03545.

[Thiamine salvage pathway, HMP/HET => TMP (module M00899, complete in this genome)]
Step 1: 5-(2-Hydroxyethyl)-4-methylthiazole => 4-Methyl-5-(2-phosphooxyethyl)thiazole. ATP + 5-(2-Hydroxyethyl)-4-methylthiazole <=> ADP + 4-Methyl-5-(2-phosphooxyethyl)thiazole (R04448, EC 2.7.1.50). Catalysed by hydroxyethylthiazole kinase: AJ82_20060.
Step 2: New starting compound: 4-Amino-5-hydroxymethyl-2-methylpyrimidine => 4-Amino-2-methyl-5-(phosphooxymethyl)pyrimidine. ATP + 4-Amino-5-hydroxymethyl-2-methylpyrimidine <=> ADP + 4-Amino-2-methyl-5-(phosphooxymethyl)pyrimidine (R03471, EC 2.7.1.49). Catalysed by hydroxymethylpyrimidine/phosphomethylpyrimidine kinase: AJ82_06585.
Step 3: 4-Amino-2-methyl-5-(phosphooxymethyl)pyrimidine => 4-Amino-5-hydroxymethyl-2-methylpyrimidine diphosphate. Reaction R04509 (AJ82_06585), as in step 7 of module M00895.
Step 4: 4-Amino-5-hydroxymethyl-2-methylpyrimidine diphosphate + 4-Methyl-5-(2-phosphooxyethyl)thiazole => Thiamin monophosphate. 4-Amino-5-hydroxymethyl-2-methylpyrimidine diphosphate + 4-Methyl-5-(2-phosphooxyethyl)thiazole <=> Diphosphate + Thiamin monophosphate (R03223, EC 2.5.1.3). Catalysed by thiamine-phosphate pyrophosphorylase: thiE.

[Further reactions]
* Thiamin monophosphate => Thiamine. Thiamin monophosphate + H2O <=> Thiamine + Orthophosphate (R02135, EC 3.1.3.1, 3.1.3.100). Catalysed by alkaline phosphatase: AJ82_05410; ribosome biogenesis GTPase / thiamine phosphate phosphatase: AJ82_08940.
* Thiamine => Thiamin diphosphate. ATP + Thiamine <=> AMP + Thiamin diphosphate (R00619, EC 2.7.6.2). Catalysed by thiamine pyrophosphokinase: AJ82_08950.
* Thiamin diphosphate => Thiamin monophosphate. Thiamin diphosphate + H2O <=> Thiamin monophosphate + Orthophosphate (R00615, EC 3.6.1.-). Catalysed by ribosome biogenesis GTPase / thiamine phosphate phosphatase: AJ82_08940.
* Thiamin diphosphate => Thiamin triphosphate. Thiamin diphosphate + ADP <=> Thiamin triphosphate + AMP (R11319, EC 2.7.4.3). Catalysed by adenylate kinase: AJ82_00805.
* Thiamine => 4-Amino-5-hydroxymethyl-2-methylpyrimidine + 5-(2-Hydroxyethyl)-4-methylthiazole. Thiamine + H2O <=> 4-Amino-5-hydroxymethyl-2-methylpyrimidine + 5-(2-Hydroxyethyl)-4-methylthiazole + H+ (R02133, EC 3.5.99.2). Catalysed by thiaminase (transcriptional activator TenA): AJ82_06555.
* N-Formyl-4-amino-5-aminomethyl-2-methylpyrimidine => 4-Amino-5-aminomethyl-2-methylpyrimidine. N-Formyl-4-amino-5-aminomethyl-2-methylpyrimidine + H2O <=> 4-Amino-5-aminomethyl-2-methylpyrimidine + Formate (R11313, EC 3.5.1.-). Catalysed by formylaminopyrimidine deformylase: AJ82_08685.
* 4-Amino-5-aminomethyl-2-methylpyrimidine => 4-Amino-5-hydroxymethyl-2-methylpyrimidine. 4-Amino-5-aminomethyl-2-methylpyrimidine + H2O <=> 4-Amino-5-hydroxymethyl-2-methylpyrimidine + Ammonia (R09993, EC 3.5.99.2). Catalysed by thiaminase (transcriptional activator TenA): AJ82_06555.
* D-Glyceraldehyde 3-phosphate + Pyruvate => 1-Deoxy-D-xylulose 5-phosphate. Pyruvate + D-Glyceraldehyde 3-phosphate <=> 1-Deoxy-D-xylulose 5-phosphate + CO2 (R05636, EC 2.2.1.7). Catalysed by 1-deoxy-D-xylulose-5-phosphate synthase: AJ82_12810.
* [Enzyme]-cysteine + L-Cysteine => [Enzyme]-S-sulfanylcysteine. [Enzyme]-cysteine + L-Cysteine <=> [Enzyme]-S-sulfanylcysteine + L-Alanine (R07460, EC 2.8.1.7). Catalysed by cysteine desulfurase: AJ82_13900, AJ82_14085, AJ82_15045.

[Modules complete in this genome]
* Thiamine salvage pathway, HMP/HET => TMP (M00899)
* Thiamine biosynthesis, prokaryotes, AIR (+ DXP/glycine) => TMP/TPP (M00895)
